Vitamins and Cofactor Biosynthesis in an organism or community that the file does not name
Subsystem of 946_or_mb1_mdr_rdr_dp_mb2_lib_bz_fix (JorgeAEP/JorgeEspejel_MasterThesis), a genome-scale metabolic model of an organism or community that the file does not name. It holds 5 reactions and 2 genes.
The model file names no subsystems; reactions are grouped by the subsystem or pathway that their identifiers have in BiGG, VMH, KEGG or MetaCyc, so a group may be only a fragment of its pathway.

1. Adenosylcobinamide-phosphate synthase (ADCPS1), EC 6.3.1.10
   Adenosyl-cobyric acid + 1-Aminopropan-2-ol + ATP → Adenosyl cobinamide + ADP + H+ + Phosphate  (cytosol)
   Genes: DJGOON_04272
   KEGG R07302; MetaNetX MNXR95438

2. Adenosylcobinamide-phosphate synthase (ADCPS2), EC 6.3.1.10
   Adenosyl-cobyric acid + D-1-Aminopropan-2-ol O-phosphate + ATP → Adenosyl cobinamide phosphate + ADP + H+ + Phosphate  (cytosol)
   Genes: DJGOON_04272
   Rhea 21896, 21897; KEGG R06529; MetaNetX MNXR95439

3. Hydroxymethylpyrimidine kinase (CTP) (HMPK2)
   4-Amino-5-hydroxymethyl-2-methylpyrimidine + CTP → 4-Amino-2-methyl-5-phosphomethylpyrimidine + CDP + H+  (cytosol)
   Genes: DJGOON_04186
   MetaNetX MNXR143165

4. Hydroxymethylpyrimidine kinase (UTP) (HMPK3)
   4-Amino-5-hydroxymethyl-2-methylpyrimidine + UTP → 4-Amino-2-methyl-5-phosphomethylpyrimidine + H+ + UDP  (cytosol)
   Genes: DJGOON_04186
   MetaNetX MNXR143166

5. Hydroxymethylpyrimidine kinase (GTP) (HMPK4)
   4-Amino-5-hydroxymethyl-2-methylpyrimidine + GTP → 4-Amino-2-methyl-5-phosphomethylpyrimidine + GDP + H+  (cytosol)
   Genes: DJGOON_04186
   MetaNetX MNXR143167

Genes: DJGOON_04272, DJGOON_04186